One subsystem of 645462.3 (emmamglass/PATHGENN), a genome-scale metabolic model of Clostridioides difficile CD196: 3 reactions and 3 genes.
The model file names no subsystems; reactions are grouped by the subsystem or pathway that their identifiers have in BiGG, VMH, KEGG or MetaCyc, so a group may be only a fragment of its pathway.
Identifiers like bcr:BCAH187_A2364 are KEGG genes, often of other species, which seem to stand in for this genome's matching genes.

reaction | equation | compartment | EC | gene rule | PMID
Sphingoid Base-Phosphate Phosphatase (Sphinganine 1-Phosphatase), Endoplasmic Reticulum | Sphinganine 1-phosphate + H2O -> Sphinganine + Phosphate | cytosol | 3.1.3.-, 3.1.3.4 | bcr:BCAH187_A2364 | -
Sulfatide sulfohydrolase | Sulfatide + H2O <-> Sulfate + H+ + Cerebroside | cytosol | 3.1.6.1, 3.1.6.8 | vir:X953_15095 | -
Acylneuraminyl hydrolase | Cerebroside + 5-acetamido-3,5-dideoxy-D-glycero-beta-D-galacto-non-2-ulopyranosonate <-> GM4 + H2O | cytosol | 3.2.1.18 | tpyo:X956_00875 | -

Subsystem: Sphingolipid metabolism